filtered-Reactions.tbl (DriesClose/Validation-PaRMMoSaHN): fatty acid alpha-oxidation I (plants)
Organism: an organism or community that the file does not name
24 reactions and 1 gene.

- H2O + NADP + 2,5-Dioxopentanoate <-> 2 H+ + 2-Oxoglutarate + NADPH in the cytosol. 2,5-dioxopentanoate:NADP+ 5-oxidoreductase (EC 1.2.1.3, 1.1.1.70), encoded by EGBHEG_12345.
- H2O + NAD + Acetaldehyde -> 2 H+ + NADH + Acetate in the cytosol. Acetaldehyde:NAD+ oxidoreductase (EC 1.2.1.3, 1.1.1.70), encoded by EGBHEG_12345.
- 2 H+ + NADH + beta-Alanine <-> H2O + NAD + 3-Aminopropanal in the cytosol. 3-aminopropanal:NAD+ oxidoreductase (EC 1.2.1.3, 1.1.1.70), encoded by EGBHEG_12345.
- H2O + NAD + D-Glyceraldehyde -> 2 H+ + NADH + Glycerate in the cytosol. D-Glyceraldehyde:NAD+ oxidoreductase (EC 1.2.1.3, 1.1.1.70), encoded by EGBHEG_12345.
- H2O + NADP + 4-Aminobutanal -> 2 H+ + NADPH + GABA in the cytosol. 4-Aminobutyraldehyde:NAD+ oxidoreductase (EC 1.2.1.3, 1.1.1.70), encoded by EGBHEG_12345.
- H2O + NAD + 4-Aminobutanal -> 2 H+ + NADH + GABA in the cytosol. 4-aminobutanal:NAD+ 1-oxidoreductase (EC 1.2.1.3, 1.1.1.70), encoded by EGBHEG_12345.
- H2O + NAD + Indoleacetaldehyde <-> 2 H+ + NADH + Indoleacetate in the cytosol. Indole-3-acetaldehyde:NAD+ oxidoreductase (EC 1.2.1.3, 1.1.1.70), encoded by EGBHEG_12345.
- H2O + NAD + 2-Propyn-1-al <-> 2 H+ + NADH + Propynoate in the cytosol. 2-Propyn-1-al:NAD+ oxidoreductase (EC 1.2.1.3, 1.1.1.70), encoded by EGBHEG_12345.
- 2 H2O + NAD + Glucurone -> 3 H+ + NADH + D-Glucarate in the cytosol. D-Glucuronolactone:NAD+ oxidoreductase (EC 1.2.1.3, 1.1.1.70), encoded by EGBHEG_12345.
- H2O + NAD + 4-Trimethylammoniobutanal <-> 2 H+ + NADH + gamma-butyrobetaine in the cytosol. 4-Trimethylammoniobutanal:NAD+ 1-oxidoreductase (EC 1.2.1.3, 1.1.1.70), encoded by EGBHEG_12345.
- H2O + NAD + Protocatechuatealdehyde <-> 2 H+ + NADH + Homoprotocatechuate in the cytosol. 3,4-Dihydroxyphenylacetaldehyde:NAD+ oxidoreductase (EC 1.2.1.3, 1.1.1.70), encoded by EGBHEG_12345.
- H2O + NAD + 3-Oxo-2-methylpropanoate <-> 2 H+ + NADH + Methylmalonate in the cytosol. (S)-Methylmalonate semialdehyde:NAD+ oxidoreductase (EC 1.2.1.3, 1.1.1.70), encoded by EGBHEG_12345.
- H2O + NAD + Imidazole acetaldehyde <-> 2 H+ + NADH + 4-Imidazoleacetate in the cytosol. Imidazole acetaldehyde:NAD+ oxidoreductase (EC 1.2.1.3, 1.1.1.70), encoded by EGBHEG_12345.
- H2O + NAD + 3alpha,7alpha-Dihydroxy-5beta-cholestan-26-al <-> 2 H+ + NADH + 3alpha,7alpha-Dihydroxy-5beta-cholestanate in the cytosol. 3alpha,7alpha-Dihydroxy-5beta-cholestan-26-al:NAD+ oxidoreductase (EC 1.2.1.3, 1.1.1.70), encoded by EGBHEG_12345.
- H2O + NAD + 3,4-Dihydroxymandelaldehyde <-> 2 H+ + NADH + Dihydroxymandelic acid in the cytosol. 3,4-Dihydroxymandelaldehyde:NAD+ oxidoreductase (EC 1.2.1.3, 1.1.1.70), encoded by EGBHEG_12345.
- H2O + NAD + 3-Methoxy-4-hydroxyphenylglycolaldehyde <-> 2 H+ + NADH + Vanillylmandelic acid in the cytosol. 3-Methoxy-4-hydroxyphenylglycolaldehyde:NAD+ oxidoreductase (EC 1.2.1.3, 1.1.1.70), encoded by EGBHEG_12345.
- H2O + NAD + 5-Hydroxyindoleacetaldehyde <-> 2 H+ + NADH + 5-Hydroxyindoleacetate in the cytosol. 5-Hydroxyindoleacetaldehyde:NAD+ oxidoreductase (EC 1.2.1.3, 1.1.1.70), encoded by EGBHEG_12345.
- H2O + NAD + N4-Acetylaminobutanal <-> 2 H+ + NADH + 4-Acetamidobutanoate in the cytosol. N4-Acetylaminobutanal:NAD+ oxidoreductase (EC 1.2.1.3, 1.1.1.70), encoded by EGBHEG_12345.
- H2O + NAD + 2-Chloroethanal <-> 2 H+ + NADH + Chloroacetic acid in the cytosol. Chloroacetaldehyde:NAD+ oxidoreductase (EC 1.2.1.3, 1.1.1.70), encoded by EGBHEG_12345.
- H2O + NAD + Perillaldehyde <-> 2 H+ + NADH + Perillic acid in the cytosol. Aldehyde:NAD+ oxidoreductase (EC 1.2.1.3, 1.1.1.70), encoded by EGBHEG_12345.
- H2O + NAD + octanal <-> 2 H+ + NADH + octanoate in the cytosol. 1-octanal dehydrogenase (NAD+) (EC 1.2.1.3, 1.1.1.70), encoded by EGBHEG_12345.
- H2O + NADP + Acetaldehyde -> 2 H+ + NADPH + Acetate in the cytosol. aldehyde dehydrogenase, putative / antiquitin, putative (EC 1.2.1.3, 1.1.1.70), encoded by EGBHEG_12345.
- H2O + NAD + 3-Butyn-1-al <-> 2 H+ + NADH + 3-Butynoate in the cytosol. 3-Butyn-1-al:NAD+ oxidoreductase (EC 1.2.1.3, 1.1.1.70), encoded by EGBHEG_12345.
- H2O + NAD + 2-Oxopropanal -> 2 H+ + Pyruvate + NADH in the cytosol. ALDEHYDE DEHYDROGENASE (EC 1.2.1.3, 1.1.1.70), encoded by EGBHEG_12345.